One subsystem of EMBL GEMs Sutterella wadsworthensis HGA0223, a genome-scale metabolic model of Sutterella wadsworthensis HGA0223: 6 reactions and 6 genes.
The model file names no subsystems; reactions are grouped by the subsystem or pathway that their identifiers have in BiGG, VMH, KEGG or MetaCyc, so a group may be only a fragment of its pathway.

1. 4 hydroxyphenylacetate 3 monooxygenase FADH2, EC 1.14.14.9
   FADH2 + O2 + 4-Hydroxyphenylacetate -> FAD + H2O + 3-4-Dihydroxyphenylacetate  (cytosol)
   Genes: WP_016475183.1

2. 3 4 dihydroxyphenylacetate 2 3 dioxygenase, EC 1.13.11.15
   O2 + 3-4-Dihydroxyphenylacetate -> H+ + 2-Hydroxy-5-carboxymethylmuconate-Semialdehyde  (cytosol)

3. 4 hydroxyphenylacetate 3 monooxygenase nadh, EC 1.14.14.9
   H+ + NADH + O2 + 4-Hydroxyphenylacetate -> H2O + NAD+ + 3-4-Dihydroxyphenylacetate  (cytosol)
   Genes: WP_005430838.1 or WP_016475183.1

4. 5 carboxy 2 oxohept 3 enedioate decarboxylation
   H+ + 5-Carboxy-2-oxohept-3-enedioate -> CO2 + 2-Hydroxyhepta-2-4-dienedioate  (cytosol)
   Genes: WP_081636815.1

5. 2hh24dd hydratase
   H2O + 2-Hydroxyhepta-2-4-dienedioate -> 4-Hydroxy-2-ketopimelate  (cytosol)
   Genes: I6J16_RS02885 [WP_005429892_1] or WP_051123281.1

6. 4h2kpi Lyase, EC 4.1.2.52
   4-Hydroxy-2-ketopimelate -> Pyruvate + Succinic semialdehyde  (cytosol)
   Genes: I6J16_RS00680 [WP_016475015_1]

Subsystem: 4 hydroxyphenylacetate catabolism